Quorum sensing - Streptococcus pneumoniae SPN034156 (serotype 3)
KEGG pathway spne02024
Organism: Streptococcus pneumoniae SPN034156 (serotype 3) (Prokaryotes > Bacteria > Bacilli > Streptococcus)
The steps and any description are KEGG's general ones. This genome's genes are matched to them by orthology.
Class: Cellular Processes > Cellular community - prokaryotes

Interactions and regulation (reference wiring, genes placed by orthology)
  Key: -> activation, -| inhibition, => induced expression, =| repressed expression, --- binding, -+- dissociation, ..> indirect effect, -/- lost interaction, ... state change.
  blpH -> blpR (phosphorylation)
  blpR => blpR; blpH
  comC1 is linked to SPN034156_10580 [comD] via CSP/CSP
  Oxygen -> SPN034156_17740 [ciaH]
  blpC is linked to blpH via Blp
  blpR => blpA2; blpB; blpC
  luxS is linked to R-THMF (relation type not given)
  blpR => cbpG

Genes
  cbpG (SPN034156_14420): choline binding protein G [K01318; EC 3.4.21.19]
  aroF (SPN034156_05810): phospho-2-dehydro-3-deoxyheptonate aldolase, tyr-sensitive [K01626; EC 2.5.1.54]
  aroF1 (SPN034156_05820): putative phospho-2-dehydro-3-deoxyheptonate aldolase 1 [K01626; EC 2.5.1.54]
  lacD2 (SPN034156_01550): tagatose 1,6-diphosphate aldolase 2 [K01635; EC 4.1.2.40]
  trpE (SPN034156_06720): anthranilate synthase component I [K01657; EC 4.1.3.27]
  trpG (SPN034156_06710): anthranilate synthase component II [K01658; EC 4.1.3.27]
  SPN034156_17300: branched-chain amino acid transport ATP-binding protein [K01995]
  SPN034156_17310: branched-chain amino acid transport ATP-binding protein [K01996]
  SPN034156_17280: branched-chain amino acid transport system permease protein [K01997]
  SPN034156_17290: branched-chain amino acid transport system permease protein [K01998]
  SPN034156_17270: branched-chain amino acid ABC transporter, amino acid-binding protein [K01999]
  SPN034156_18160: putative extracellular oligopeptide-binding protein [K02035]
  secA (SPN034156_05830): putative preprotein SecA subunit [K03070; EC 7.4.2.8]
  secG (SPN034156_19180): preprotein translocase subunit SecG [K03075]
  secY (SPN034156_13080): preprotein translocase subunit SecY [K03076]
  ffh (SPN034156_02400): signal recognition particle protein [K03106; EC 3.6.5.4]
  ftsY (SPN034156_02010): fused signal recognition particle receptor [K03110]
  SPN034156_08150: membrane protein OxaA 2 precursor [K03217]
  luxS (SPN034156_14050): S-ribosylhomocysteinase [K07173; EC 4.4.1.21]
  blpH (SPN034156_15440): sensor histidine kinase BlpH [K07706; EC 2.7.13.3]
  blpR (SPN034156_15430): two-component system, LytTR family, response regulator AgrA [K07707]
  SPN034156_07320: putative oligopeptide transporter ATP-binding protein [K10823]
  ply (SPN034156_07670): thiol-activated cytolysin [K11031]
  ribD (SPN034156_12630): riboflavin biosynthesis protein [includes: diaminohydroxyphosphoribosylaminopyrimidine deaminase and 5-amino-6-(5-phosphoribosylamino)uracil reductase] [K11752; EC 3.5.4.26, 1.1.1.193]
  SPN034156_11490: bacteriocin transport/processing ATP-binding protein [K12292; EC 3.4.22.-]
  SPN034156_10580: putative sensor histidine kinase [K12294; EC 2.7.13.3]
  comX (SPN034156_08460): competence protein ComX [K12296]
  comX (SPN034156_10760): competence protein ComX [K12296]
  comC1 (SPN034156_10590): competence-stimulating peptide [K12415]
  SPN034156_17740: sensor histidine kinase [K14982; EC 2.7.13.3]
  SPN034156_04270: putative extracellular oligopeptide-binding protein [K15580]
  SPN034156_07360: putative extracellular oligopeptide-binding protein [K15580]
  SPN034156_07350: putative oligopeptide transporter permease protein [K15581]
  SPN034156_07340: putative oligopeptide transporter permease protein [K15582]
  SPN034156_07330: putative oligopeptide transporter ATP-binding protein [K15583]
  blpC (SPN034156_15450): peptide pheromone BlpC [K20343]
  blpA2 (SPN034156_15480): putative bacteriocin transporter C39 protease domain BlpA2 [K20344]
  blpB (SPN034156_15460): ABC transporter BlpB [K20345]
